One subsystem of AGORA2 Achromobacter xylosoxidans A8, a genome-scale metabolic model of Achromobacter xylosoxidans A8, version 2.01: 14 reactions and 13 genes.

- cytosine + H2O + H+ → Ammonium + uracil in the cytosol. Cytosine Deaminase (EC 3.5.4.1), encoded by g.3268.peg.3989 or g.3268.peg.691 or g.3268.peg.5908 or g.3268.peg.1638.
- 5,6-dihydrouracil + H2O → N-carbamoyl-beta-alaninate + H+ in the cytosol. Dihydropyrimidinase (5, 6-Dihydrouracil) (EC 3.5.2.2), encoded by g.3268.peg.4036 or g.3268.peg.3793.
- N-carbamoyl-beta-alaninate + H2O + 2 H+ → beta-alanine + CO2 + Ammonium in the cytosol. B-Ureidopropionase (EC 3.5.1.6), encoded by g.3268.peg.2019 or g.3268.peg.2949 or g.3268.peg.3055.
- 5,6-dihydrothymine + H2O → 3-Ureidoisobutyrate + H+ in the cytosol. Dihydropyrimidinase (Dihydrothymine) (EC 3.5.2.2), encoded by g.3268.peg.3793 or g.3268.peg.4036.
- 3-Ureidoisobutyrate + H2O + 2 H+ → D-3-Amino-isobutanoate + CO2 + Ammonium in the cytosol. Beta-Ureidopropionase (D-3-Amino-Isobutanoate Forming), encoded by g.3268.peg.2019 or g.3268.peg.2949 or g.3268.peg.3055.
- dUTP + H2O → dUMP + H+ + Diphosphate in the cytosol. DUTP Diphosphatase (EC 3.6.1.-, 3.6.1.23, 3.6.1.9), encoded by g.3268.peg.3370.
- dUMP + H2O → Deoxyuridine + phosphate in the cytosol. 5-Nucleotidase (dUMP) (EC 3.1.3.5, 3.1.3.89), encoded by ((g.3268.peg.2843)) or ((g.3268.peg.2849)).
- 5-Methylcytosine + H2O + H+ → Ammonium + Thymine in the cytosol. 5-Methylcytosine aminohydrolase (EC 3.5.4.1), encoded by g.3268.peg.691 or g.3268.peg.3989 or g.3268.peg.5908 or g.3268.peg.1638.
- H2O + UMP → phosphate + Uridine in the cytosol. 5-Nucleotidase (UMP) (EC 3.1.3.5), encoded by g.3268.peg.2843.
- dCMP + H2O → Deoxycytidine + phosphate in the cytosol. 5-Nucleotidase (dCMP) (EC 3.1.3.5, 3.1.3.89), encoded by g.3268.peg.2843.
- Deoxycytidine + H2O + H+ → Deoxyuridine + Ammonium in the cytosol. Deoxycytidine Deaminase (EC 3.5.4.5), encoded by g.3268.peg.1927.
- CMP + H2O → Cytidine + phosphate in the cytosol. 5-Nucleotidase (CMP) (EC 3.1.3.5, 3.1.3.91), encoded by g.3268.peg.2843.
- Cytidine + H2O + H+ → Ammonium + Uridine in the cytosol. Cytidine Deaminase (EC 3.5.4.5), encoded by g.3268.peg.1927.
- dTMP + H2O → phosphate + Thymidine in the cytosol. 5-Nucleotidase (dTMP) (EC 3.1.3.35, 3.1.3.5, 3.1.3.89), encoded by g.3268.peg.2843.

Subsystem: Pyrimidine catabolism